Gut microbiome atlas model msp_0387: Histidine metabolism
Organism: Firmicutes bacterium CAG:882 (metagenomic species pangenome msp_0387)
11 reactions.
The model file names no subsystems; reactions are grouped by the subsystem or pathway that their identifiers have in BiGG, VMH, KEGG or MetaCyc, so a group may be only a fragment of its pathway.

1. 1-(5-Phospho-D-ribosyl)-ATP:pyrophosphate phosphoribosyl-transferase, EC 2.4.2.17
   ATP + PRPP => PPi + Phosphoribosyl-ATP  (cytosol)

2. Phosphoribosyl-ATP pyrophosphohydrolase, EC 3.6.1.31
   H2O + Phosphoribosyl-ATP => PPi + Phosphoribosyl-AMP  (cytosol)

3. 1-(5-phospho-D-ribosyl)-AMP 1,6-hydrolase, EC 3.5.4.19
   H2O + Phosphoribosyl-AMP <=> phosphoribosylformiminoaicar-phosphate  (cytosol)

4. N-(5'-Phospho-D-ribosylformimino)-5-amino-1-, EC 5.3.1.16
   phosphoribosylformiminoaicar-phosphate <=> phosphoribulosylformimino-AICAR-phosphate  (cytosol)

5. Imidazole-glycerol-3-phosphate synthase, EC 2.4.2.-, 4.1.3.-, 4.3.2.10
   L-Glutamine + phosphoribulosylformimino-AICAR-phosphate => L-Glutamate + H+ + D-erythro-imidazol-glycerol-phosphate + AICAR  (cytosol)

6. 5-Formiminotetrahydrofolate:L-glutamate N-formiminotransferase, EC 2.1.2.5
   L-Glutamate + 5-Formiminotetrahydrofolate <=> Tetrahydrofolate + N-Formimino-L-glutamate  (cytosol)

7. 5-Amino-2-oxopentanoate:2-oxoglutarate aminotransferase, EC 2.6.1.9
   2-Oxoglutarate + L-histidinol-phosphate <=> L-Glutamate + imidazole acetol-phosphate  (cytosol)

8. D-erythro-1-(Imidazol-4-yl)glycerol 3-phosphate hydro-lyase, EC 4.2.1.19
   D-erythro-imidazol-glycerol-phosphate => H2O + imidazole acetol-phosphate  (cytosol)

9. 4-imidazolone-5-propanoate amidohydrolase, EC 3.5.2.7
   H2O + 4-Imidazolone-5-propanoate => N-Formimino-L-glutamate  (cytosol)

10. L-Histidinol-phosphate phosphohydrolase, EC 3.1.3.15
   H2O + L-histidinol-phosphate => Phosphate + H+ + L-Histidinol  (cytosol)

11. Imidazole acetaldehyde:NAD+ oxidoreductase, EC 1.2.1.3
   H2O + NAD + Imidazole acetaldehyde => NADH + 2 H+ + 4-Imidazoleacetate  (cytosol)